One subsystem of ARA (lmarmiesse/TIMViz), a genome-scale metabolic model of Arabidopsis thaliana: 5 reactions and 12 genes.

reaction | equation | compartment | EC | gene rule | PMID
2.3.1.179-RXN | a malonyl-[acp] + O-(S-9Z-hexadecenoylpantetheine-4'-phosphoryl)-L-serine residue -> 3-oxo-cis-vaccenoyl-ACPs + a holo-[acyl-carrier protein] + CO2 | cytosol | 2.3.1.179 | - | -
3-oxo-cis-vaccenoyl-[acyl-carrier protein] reductase | H+ + NADPH + 3-oxo-cis-vaccenoyl-ACPs -> (R)-3-hydroxy-cis-vacc-11-enoyl-[acp] + NADP+ | cytosol | 1.1.1.100 | (AT1G54870) or (AT1G10310) or (AT3G46170) or (AT1G24360) or (AT3G05260) or (AT3G55290) or (AT3G55310) or (AT3G55290) or (AT1G24360) | -
3-hydroxy-cis-vaccenoyl-[acyl-carrier protein] dehydratase | (R)-3-hydroxy-cis-vacc-11-enoyl-[acp] -> H2O + a ( 2-trans-11-cis)-octadeca-2,11-dienoyl-[acyl-carrier protein] | cytosol | 4.2.1.59 | (AT5G10160) or (AT2G22230) | -
RXN-9555 | H2O + Cis-vaccenoyl-ACPs -> H+ + cis-vaccenate + a holo-[acyl-carrier protein] | cytosol | 3.1.2.14 | (FaTA) or (FATB) or (AT4G13050) | -
RXN-9558 | H+ + NADPH + a ( 2-trans-11-cis)-octadeca-2,11-dienoyl-[acyl-carrier protein] -> Cis-vaccenoyl-ACPs + NADP+ | cytosol | - | - | -

Genes: AT1G54870, AT1G10310, AT3G46170, AT1G24360, AT3G05260, AT3G55290, AT3G55310, AT5G10160, AT2G22230, FaTA, FATB, AT4G13050

Subsystem: -i-cis-/i--vaccenate biosynthesis